Riboflavin metabolism in Propionibacterium acidifaciens
Subsystem of 556499.3 (emmamglass/ProbioticsAndWomensHealth), a genome-scale metabolic model of Propionibacterium acidifaciens. It holds 9 reactions and 9 genes.
The model file names no subsystems; reactions are grouped by the subsystem or pathway that their identifiers have in BiGG, VMH, KEGG or MetaCyc, so a group may be only a fragment of its pathway.
The model names genes by KEGG entries, such as sacz:AOT14_33280. These are probably homologs, not this organism's own genes.

1. 5-amino-6-(5-phosphoribitylamino)uracil phosphatase, EC 3.1.3.-, 3.1.3.104
   5-Amino-6--5-phosphoribitylaminouracil + H2O → 4--1-D-Ribitylamino-5-aminouracil + Phosphate  (cytosol)
   Genes: sacz:AOT14_33280 or pste:PSTEL_22045 or bao:BAMF_0371

2. 5-amino-6-(D-ribitylamino)uracil butanedionetransferase, EC 2.5.1.78
   3-4-dihydroxy-2-butanone4-phosphate + 4--1-D-Ribitylamino-5-aminouracil → 6-7-Dimethyl-8--1-D-ribityllumazine + 2 H2O + Phosphate + H+  (cytosol)
   Genes: pacd:EGX94_12120

3. 6,7-Dimethyl-8-(1-D-ribityl)lumazine:6,7-dimethyl-8-(1-D-ribityl), EC 2.5.1.9
   H+ + 2 6-7-Dimethyl-8--1-D-ribityllumazine → Riboflavin + 4--1-D-Ribitylamino-5-aminouracil  (cytosol)
   Genes: pacd:EGX94_12110

4. ATP:riboflavin 5'-phosphotransferase, EC 2.7.1.26
   ATP + Riboflavin ⇌ ADP + FMN  (cytosol)
   Genes: pacd:EGX94_10470 or sbr:SY1_23010

5. Fmn Hydrolase, EC 3.1.3.-, 3.1.3.102, 3.1.3.2
   FMN + H2O → Riboflavin + Phosphate + H+  (cytosol)
   Genes: sacz:AOT14_33280

6. ATP:FMN adenylyltransferase, EC 2.7.7.2
   ATP + FMN → FAD + PPi  (cytosol)
   Genes: pacd:EGX94_10470 or sbr:SY1_23010

7. GTP 7,8-8,9-dihydrolase (diphosphate-forming), EC 3.5.4.25
   3 H2O + GTP → 2,5-Diamino-6-(5'-phosphoribosylamino)-4-pyrimidineone + PPi + Formate + 3 H+  (cytosol)
   Genes: pacd:EGX94_12115

8. 2,5-Diamino-6-hydroxy-4-(5-phosphoribosylamino)-pyrimidine 2-aminohydrolase, EC 3.5.4.26
   H2O + H+ + 2,5-Diamino-6-(5'-phosphoribosylamino)-4-pyrimidineone → 5-Amino-6--5-phosphoribosylaminouracil + NH3  (cytosol)
   Genes: pacd:EGX94_12105

9. 5-Amino-6-(5-Phosphoribitylamino)Uracil:Nadp+ 1'-Oxidoreductase, EC 1.1.1.193
   NADP + 5-Amino-6--5-phosphoribitylaminouracil ⇌ NADPH + H+ + 5-Amino-6--5-phosphoribosylaminouracil  (cytosol)
   Genes: pacd:EGX94_12105